Pantothenate and CoA biosynthesis in Lacticaseibacillus paracasei subsp. paracasei Lpp225
Subsystem of Lactobacillus paracasei subsp. paracasei Lpp225 (Tjmoutinho/Lactobacillus), a genome-scale metabolic model of Lacticaseibacillus paracasei subsp. paracasei Lpp225. It holds 11 reactions and 7 genes.
The model file names no subsystems; reactions are grouped by the subsystem or pathway that their identifiers have in BiGG, VMH, KEGG or MetaCyc, so a group may be only a fragment of its pathway.

1. CoA:apo-[acyl-carrier-protein] pantetheinephosphotransferase (rxn06023_c), EC 2.7.8.-, 2.7.8.7
   CoA + apo-ACP <-> Adenosine 3-5-bisphosphate + ACP  (cytosol)
   Genes: 1256225_._3_._peg_._2175

2. ATP:pantothenate 4'-phosphotransferase (rxn12510_c), EC 2.7.1.33
   ATP + PAN <-> ADP + H+ + 4-phosphopantothenate  (cytosol)
   Genes: 1256225_._3_._peg_._819 or 1256225_._3_._peg_._819

3. (R)-4'-Phosphopantothenate:L-cysteine ligase (rxn09177_c), EC 6.3.2.5
   CTP + L-Cysteine + 4-phosphopantothenate -> PPi + CMP + 2 H+ + (R)-4'-Phosphopantothenoyl-L-cysteine  (cytosol)
   Genes: 1256225_._3_._peg_._1993

4. ATP:pantothenate 4'-phosphotransferase (rxn03047_c), EC 2.7.1.33
   ATP + N-Pantothenoylcysteine <-> ADP + H+ + (R)-4'-Phosphopantothenoyl-L-cysteine  (cytosol)
   Genes: 1256225_._3_._peg_._819

5. N-[(R)-4'-Phosphopantothenoyl]-L-cysteine carboxy-lyase (rxn02341_c), EC 4.1.1.36
   H+ + (R)-4'-Phosphopantothenoyl-L-cysteine -> CO2 + Phosphopantetheine  (cytosol)
   Genes: 1256225_._3_._peg_._1993 and 1256225_._3_._peg_._1993

6. ATP:pantetheine-4'-phosphate adenylyltransferase (rxn02175_c), EC 2.7.7.3
   ATP + Phosphopantetheine <-> PPi + Dephospho-CoA  (cytosol)
   Genes: 1256225_._3_._peg_._201

7. ATP:dephospho-CoA 3'-phosphotransferase (rxn00100_c), EC 2.7.1.24
   ATP + Dephospho-CoA -> ADP + CoA + H+  (cytosol)
   Genes: 1256225_._3_._peg_._713

8. ATP:pantothenate 4'-phosphotransferase (rxn02128_c), EC 2.7.1.33, 2.7.1.34
   ATP + Pantetheine <-> ADP + H+ + Phosphopantetheine  (cytosol)
   Genes: 1256225_._3_._peg_._819

9. (R)-4'-Phosphopantothenate:L-cysteine ligase (rxn12512_c), EC 6.3.2.5, 6.3.2.51
   ATP + L-Cysteine + 4-phosphopantothenate -> PPi + AMP + 2 H+ + (R)-4'-Phosphopantothenoyl-L-cysteine  (cytosol)
   Genes: 1256225_._3_._peg_._1993

10. (R)-Pantoate:NADP+ 2-oxidoreductase (rxn01790_c), EC 1.1.1.169
   NADP + Pantoate <-> NADPH + H+ + 2-Dehydropantoate  (cytosol)
   Genes: 1256225_._3_._peg_._85 or 1256225_._3_._peg_._85

11. 5,10-Methylenetetrahydrofolate:3-methyl-2-oxobutanoate hydroxymethyltransferase (rxn00912_c), EC 2.1.2.11
   H2O + 3-Methyl-2-oxobutanoate + 5-10-Methylenetetrahydrofolate <-> Tetrahydrofolate + 2-Dehydropantoate  (cytosol)
   Genes: 1256225_._3_._peg_._755